521097.5 (emmamglass/PATHGENN): Arginine and proline metabolism
Organism: Capnocytophaga ochracea DSM 7271
10 reactions and 16 genes.
The model file names no subsystems; reactions are grouped by the subsystem or pathway that their identifiers have in BiGG, VMH, KEGG or MetaCyc, so a group may be only a fragment of its pathway.
Identifiers like coc:Coch_0337 are KEGG genes, often of other species, which seem to stand in for this genome's matching genes.

reaction | equation | compartment | EC | gene rule | PMID
2-N-acetyl-L-ornithine:2-oxoglutarate 5-aminotransferase | N-Acetylornithine + 2-Oxoglutarate ⇌ 2-Acetamido-5-oxopentanoate + L-Glutamate | cytosol | 2.6.1.11 | coc:Coch_0337 | -
L-Ornithine:2-oxo-acid aminotransferase | Ornithine + 2-Oxoglutarate ⇌ L-Glutamate5-semialdehyde + L-Glutamate | cytosol | 2.6.1.13 | coc:Coch_1494 | -
L-Glutamate 5-semialdehyde:NAD+ oxidoreductase | H2O + NAD + L-Glutamate5-semialdehyde ⇌ NADH + L-Glutamate + 2 H+ | cytosol | 1.2.1.88, 1.5.1.12 | coc:Coch_1569 or theu:HPC62_07530 | -
L-erythro-4-Hydroxyglutamate:2-oxoglutarate aminotransferase | (2S,4R)-2-amino-4-hydroxypentanedioate + 2-Oxoglutarate ⇌ (2R)-2-hydroxy-4-oxopentanedioate + L-Glutamate | cytosol | 2.6.1.1, 2.6.1.23 | coc:Coch_2047 or coc:Coch_1623 | -
L-erythro-4-Hydroxyglutamate:NAD+ oxidoreductase | 4-Hydroxy-L-glutamate + NADH + 2 H+ ⇌ L-4-Hydroxyglutamatesemialdehyde + H2O + NAD | cytosol | 1.5.1.12, 1.5.99.8 | coc:Coch_1569 or theu:HPC62_07530 | -
4-Guanidinobutanamide amidohydrolase | 4-Guanidinobutanamide + H2O → 4-Guanidinobutanoate + NH3 | cytosol | 3.5.1.4 | vei:Veis_0353 or lagg:B0E33_10030 or pcay:FRD00_18200 | -
ARGININE-DEIMINASE-RXN | L-Arginine + H2O → Citrulline + NH3 | cytosol | 3.5.3.6 | pgt:PGTDC60_0506 | -
ARGDC | L-Arginine + H+ ⇌ CO2 + Agmatine | cytosol | 4.1.1.19 | coc:Coch_1868 | -
Agmatinase | Agmatine + H2O → Urea + Putrescine | cytosol | 3.5.3.11 | coc:Coch_2044 | -
Acetyl-Coa:Putrescine N-Acetyltransferase | Acetyl-CoA + Putrescine → N-Acetylputrescine + CoA + H+ | cytosol | 2.3.1.57 | bsia:CWD84_19025 or fno:Fnod_1206 or psyh:D0S48_18115 or coc:Coch_1615 | -

Genes: coc:Coch_0337, coc:Coch_1494, coc:Coch_1569, theu:HPC62_07530, coc:Coch_2044, coc:Coch_2047, coc:Coch_1623, bsia:CWD84_19025, fno:Fnod_1206, psyh:D0S48_18115, coc:Coch_1615, vei:Veis_0353, lagg:B0E33_10030, pcay:FRD00_18200, pgt:PGTDC60_0506, coc:Coch_1868